Reactions with no subsystem in Clostridium botulinum (strain Langeland / NCTC 10281 / Type F) (part 1 of 5)
Subsystem of Path2Models BMID000000140662, a genome-scale metabolic model of Clostridium botulinum (strain Langeland / NCTC 10281 / Type F). It holds 623 reactions and 405 genes.

- 4-methyl-5-(2-phosphonatooxyethyl)thiazole(2-) ⇌ C15815 + 1-deoxy-D-xylulose 5-phosphate(2-) + L-tyrosine zwitterion in the intracellular. R07464, encoded by CLI_3808.
- 2-iminoacetate + 1-deoxy-D-xylulose 5-phosphate(2-) + a thiocarboxy-adenylated-[ThiS-Protein] ⇌ a ThiS sulfur-carrier protein + 2 H2O + (R,Z)- 2-(2-carboxy-4-methylthiazol-5(2H)-ylidene)ethyl phosphate in the intracellular. MNXR24802_i (EC 2.8.1.10), no gene assigned.
- diphosphate(3-) + a carboxy-adenylated-[ThiS sulfur-carrier protein] ⇌ a ThiS sulfur-carrier protein + ATP in the intracellular. MNXR24017_i (EC 2.7.7.73), no gene assigned.
- 2 H(+) + 2-Methyl-4-amino-5-hydroxymethylpyrimidine diphosphate + (R,Z)- 2-(2-carboxy-4-methylthiazol-5(2H)-ylidene)ethyl phosphate ⇌ diphosphate(3-) + CO(2) + thiamine(1+) monophosphate(2-) in the intracellular. MNXR62641_i (EC 2.5.1.3), encoded by MetaCyc_GJIE_513_MONOMER.
- CoA + pyruvate + NAD(+) ⇌ NADH(2-) + CO(2) + acetyl-CoA(4-) in the intracellular. pyruvate:NAD+ 2-oxidoreductase (CoA-acetylating) (EC 1.2.1.-, 1.2.1.51, 1.2.4.1, 1.8.1.4, 2.3.1.12), encoded by CLI_0769 or CLI_1707 or CLI_1708 or CLI_1710 or CLI_1711 or CLI_2161 or CLI_3322 or CLI_3354 or MetaCyc_GJIE_1687_MONOMER.
- acetyl-CoA(4-) + Carboxybiotin-carboxyl-carrier protein ⇌ malonyl-CoA(5-) + Holo-[carboxylase] in the intracellular. Acetyl-CoA:carbon-dioxide ligase (ADP-forming) (EC 6.4.1.2), encoded by CLI_3819 or CLI_3820 or CLI_3821 or CLI_3823.
- ATP + bicarbonate + Holo-[carboxylase] ⇌ Carboxybiotin-carboxyl-carrier protein + ADP + phosphate in the intracellular. biotin-carboxyl-carrier-protein:carbon-dioxide ligase (ADP-forming) (EC 6.3.4.14), encoded by CLI_3821 or CLI_3819 or CLI_3820 or CLI_3823.
- 5,6,7,8-tetrahydrosarcinapterin + acetyl-CoA(4-) ⇌ 5-methyltetrahydrosarcinapterin(4-) + CoA + carbon monoxide(1+) in the intracellular. Tetrahydrosarcinapterin + Acetyl-CoA <=> 5-Methyl-H4SPT + CoA + CO (EC 2.3.1.-), encoded by CLI_0333 or CLI_1372 or CLI_1426 or CLI_1427 or CLI_2267.
- CoA + 2-amino-4-oxopentanoic acid zwitterion ⇌ D-alanine zwitterion + acetyl-CoA(4-) in the intracellular. 2-amino-4-ketopentanoate thiolase (EC 2.3.1.-), no gene assigned.
- CoA + 1-O-acetylmaltose ⇌ acetyl-CoA(4-) + beta-maltose in the intracellular. MNXR37180_i (EC 2.3.1.79), encoded by MetaCyc_GJIE_1180_MONOMER.
- H2O + alpha-maltotriose ⇌ beta-maltose + alpha-D-glucose in the intracellular. MNXR39720_i (EC 3.2.1.20), encoded by MetaCyc_GJIE_1660_MONOMER.
- beta-D-glucose + alpha-maltotetraose ⇌ alpha-maltotriose + beta-maltose in the intracellular. MNXR39730_i (EC 2.4.1.25), no gene assigned.
- alpha-maltotriose + alpha-D-glucose 1-phosphate(2-) ⇌ alpha-maltotetraose + phosphate in the intracellular. MNXR39737_i (EC 2.4.1.1), encoded by MetaCyc_GJIE_2637_MONOMER.
- alpha-maltotetraose + alpha-D-glucose 1-phosphate(2-) ⇌ glycogen + phosphate in the intracellular. MNXR37145_i (EC 2.4.1.1), encoded by MetaCyc_GJIE_2637_MONOMER.
- limit dextrin + alpha-D-glucose 1-phosphate(2-) ⇌ glycogen + phosphate in the intracellular. MNXR61973_i (EC 2.4.1.1), encoded by MetaCyc_GJIE_2637_MONOMER.
- H2O + limit dextrin ⇌ alpha-maltotetraose + a debranched limit dextrin in the intracellular. MNXR63884_i (EC 3.2.1.33), no gene assigned.
- alpha-D-glucose 1-phosphate(2-) ⇌ a debranched limit dextrin + phosphate in the intracellular. MNXR37839_i (EC 2.4.1.1), encoded by MetaCyc_GJIE_2637_MONOMER.
- beta-D-glucose + a debranched limit dextrin ⇌ a limit dextrin with short branches + H2O in the intracellular. MNXR19762_i (EC 3.2.1.33), no gene assigned.
- limit dextrin ⇌ a limit dextrin with short branches in the intracellular. MNXR63669_i (EC 2.4.1.25), no gene assigned.
- phosphate + alpha-D-glucose ⇌ alpha-D-glucose 1-phosphate(2-) + alpha-D-glucose in the intracellular. MNXR63885_i (EC 2.4.1.1), encoded by MetaCyc_GJIE_2637_MONOMER.
- H2O + nigerose ⇌ 2 alpha-D-glucose in the intracellular. MNXR14470_i (EC 3.2.1.-, 3.2.1.20, 3.2.1.3), encoded by MetaCyc_GJIE_149_MONOMER or MetaCyc_GJIE_2116_MONOMER or MetaCyc_GJIE_3121_MONOMER or MetaCyc_GJIE_3122_MONOMER or MetaCyc_GJIE_3124_MONOMER or MetaCyc_GJIE_3126_MONOMER or MetaCyc_GJIE_3767_MONOMER.
- H2O + alpha-D-glucose ⇌ alpha-maltose + alpha-D-glucose in the intracellular. MNXR63193_i (EC 3.2.1.2), encoded by MetaCyc_GJIE_1262_MONOMER.
- a linear malto-oligosaccharide + phosphate ⇌ a linear malto-oligosaccharide + alpha-D-glucose 1-phosphate(2-) in the intracellular. MNXR37560_i (EC 2.4.1.1), encoded by MetaCyc_GJIE_2637_MONOMER.
- linear maltodextrin + phosphate ⇌ linear maltodextrin + alpha-D-glucose 1-phosphate(2-) in the intracellular. 1,4-alpha-D-Glucan:orthophosphate alpha-D-glucosyltransferase (EC 2.4.1.1), encoded by MetaCyc_GJIE_2637_MONOMER.
- a long-linear glucan + phosphate ⇌ a long-linear glucan + alpha-D-glucose 1-phosphate(2-) in the intracellular. MNXR37629_i (EC 2.4.1.1), encoded by MetaCyc_GJIE_2637_MONOMER.
- beta-D-glucose 1-phosphate(2-) ⇌ alpha-D-glucose 1-phosphate(2-) in the intracellular. MNXR37313_i, no gene assigned.
- H2O + alpha-D-glucose 1-phosphate(2-) ⇌ D-glucopyranose + phosphate in the intracellular. D-Glucose-1-phosphate phosphohydrolase (EC 3.1.3.10), no gene assigned.
- CoA + 3-oxo-fatty acyl-CoA(4-) ⇌ acetyl-CoA(4-) + a 2,3,4-saturated fatty acyl CoA in the intracellular. MNXR61995_i (EC 2.3.1.16), encoded by MetaCyc_GJIE_3305_MONOMER.
- diphosphate(3-) + AMP + a 2,3,4-saturated fatty acyl CoA ⇌ CoA + ATP + a 2,3,4-saturated fatty acid in the intracellular. MNXR61858_i (EC 6.2.1.3), encoded by MetaCyc_GJIE_2612_MONOMER.
- H2O + fatty aldehyde + NAD(+) ⇌ 2 H(+) + NADH(2-) + a 2,3,4-saturated fatty acid in the intracellular. MNXR64144_i (EC 1.2.1.-), no gene assigned.
- H2O + prop-2-ynal + NAD(+) ⇌ 2 H(+) + NADH(2-) + propynoate in the intracellular. 2-Propyn-1-al:NAD+ oxidoreductase (EC 1.2.1.3), encoded by CLI_1188.
- CoA + 2-oxoglutarate + NAD(+) ⇌ NADH(2-) + CO(2) + succinyl-CoA(5-) in the intracellular. 2-Oxoglutarate dehydrogenase complex (EC 1.2.1.52, 1.2.4.2, 1.8.1.4, 2.3.1.61), encoded by CLI_0769 or CLI_1711 or CLI_3605 or CLI_3606.
- 2 H(+) + 2-oxoglutarate + Enzyme N6-(lipoyl)lysine ⇌ CO(2) + [Dihydrolipoyllysine-residue succinyltransferase] S-succinyldihydrolipoyllysine in the intracellular. 2-oxoglutarate:[dihydrolipoyllysine-residue succinyltransferase]-lipoyllysine 2-oxidoreductase (decarboxylating, acceptor-succinylating) (EC 1.2.4.2), encoded by CLI_0769 or CLI_1711 or CLI_3605 or CLI_3606.
- H(+) + 2-acetyllactate + an oxidized electron acceptor ⇌ CO(2) + butane-2,3-dione + AH2 in the intracellular. MNXR63289_i, no gene assigned.
- AH2 + hydroxylamine ⇌ NH4(+) + H2O + an oxidized electron acceptor in the intracellular. ammonia:acceptor oxidoreductase (EC 1.7.99.1), encoded by MetaCyc_GJIE_2806_MONOMER.
- H2O + carbon monoxide + an oxidized electron acceptor ⇌ CO(2) + AH2 in the intracellular. MNXR58298_i (EC 1.2.99.2), encoded by MetaCyc_GJIE_1403_MONOMER or MetaCyc_GJIE_2239_MONOMER.
- AH2 + (2E)-3-[(3aS,4S,5R,7aS)-5-hydroxy-7a-methyl-1-oxo-octahydro-1H-inden-4-yl]prop-2-enoyl-CoA ⇌ 5-hydroxy-3-[(3aS,4S,5R,7aS)-7a-methyl-1,5-dioxo-octahydro-1H-inden-4-yl]propanoyl-CoA + an oxidized electron acceptor in the intracellular. MNXR62680_i (EC 1.3.99.-), encoded by MetaCyc_GJIE_2859_MONOMER.
- H(+) + NADPH + 3-[(3aS,4S,7aS)-7a-methyl-1,5-dioxo-octahydro-1H-inden-4-yl]propanoyl-CoA ⇌ 5-hydroxy-3-[(3aS,4S,5R,7aS)-7a-methyl-1,5-dioxo-octahydro-1H-inden-4-yl]propanoyl-CoA + NADP(+) in the intracellular. MNXR22342_i (EC 1.1.1.145), no gene assigned.
- 3 H(+) + NADP(+) + divinyl protochlorophyllide a ⇌ NADPH + 131-oxo-magnesium-protoporphyrin IX 13-monomethyl ester in the intracellular. MNXR37828_i (EC 1.14.13.-), no gene assigned.
- 3 H(+) + NADP(+) + 131-oxo-magnesium-protoporphyrin IX 13-monomethyl ester ⇌ NADPH + 131-hydroxy-magnesium-protoporphyrin IX 13-monomethyl ester in the intracellular. MNXR37827_i (EC 1.14.13.-), no gene assigned.
- H2O + NADPH + magnesium-protoporphyrin IX 13-monomethyl ester ⇌ 3 H(+) + NADP(+) + 131-hydroxy-magnesium-protoporphyrin IX 13-monomethyl ester in the intracellular. MNXR52397_i (EC 1.14.13.-), no gene assigned.
- H(+) + 3alpha,12alpha-dihydroxy-7-oxo-5beta-cholanate + NADPH ⇌ 7-epicholate + NADP(+) in the intracellular. MNXR9994_i (EC 1.1.1.201), no gene assigned.
- H(+) + 3alpha,7alpha-dihydroxy-12-oxo-5beta-cholanate + NADPH ⇌ 3alpha,7alpha,12beta-trihydroxy-5beta-cholanate + NADP(+) in the intracellular. 12beta-hydroxysteroid:NADP+ 12-oxidoreductase (EC 1.1.1.238), no gene assigned.
- H(+) + 3alpha,7alpha-dihydroxy-12-oxo-5beta-cholanate + NADPH ⇌ cholate + NADP(+) in the intracellular. 3alpha,7alpha,12alpha-trihydroxy-5beta-cholanate:NADP+ 12-oxidoreductase (EC 1.1.1.176), no gene assigned.
- H(+) + NADH(2-) + 3-dehydrocholate ⇌ cholate + NAD(+) in the intracellular. MNXR21502_i (EC 1.1.1.-), no gene assigned.
- H(+) + NADH(2-) + 3alpha,12alpha-dihydroxy-7-oxo-5beta-cholanate ⇌ cholate + NAD(+) in the intracellular. 3alpha,7alpha,12alpha-Trihydroxy-5beta-cholanate:NAD+ 7-oxidoreductase (EC 1.1.1.159), encoded by MetaCyc_GJIE_561_MONOMER.
- 3 H(+) + 2 NADH(2-) + L-histidine zwitterion ⇌ L-histidinol(1+) + H2O + 2 NAD(+) in the intracellular. L-Histidinol:NAD+ oxidoreductase (EC 1.1.1.23), encoded by CLI_1649 or MetaCyc_GJIE_1626_MONOMER.
- H(+) + NADH(2-) + D-proline zwitterion ⇌ 5-aminopentanoate + NAD(+) in the intracellular. MNXR11142_i (EC 1.21.4.-, 1.21.4.1), no gene assigned.
- (-)-ureidoglycolate + NAD(+) ⇌ oxalurate + NADH(2-) + H(+) in the intracellular. RXN0-7024, no gene assigned.
- NADH(2-) + H2O ⇌ (6R)-6beta-hydroxy-1,4,5,6-tetrahydronicotinamide adenine dinucleotide in the intracellular. MNXR22349_i, no gene assigned.
- NADH(2-) + H2O ⇌ (6S)-6beta-hydroxy-1,4,5,6-tetrahydronicotinamide adenine dinucleotide in the intracellular. MNXR22348_i, no gene assigned.
- H(+) + NADH(2-) + 3-dehydrocholate ⇌ isocholate + NAD(+) in the intracellular. MNXR21503_i, no gene assigned.
- H2O + octanal + NAD(+) ⇌ 2 H(+) + NADH(2-) + octanoate in the intracellular. MNXR20704_i (EC 1.2.1.3), encoded by MetaCyc_GJIE_1164_MONOMER or MetaCyc_GJIE_2134_MONOMER.
- H(+) + NADH(2-) + 3-oxo-fatty acyl-CoA(4-) ⇌ a (3S)-3-hydroxyacyl-CoA + NAD(+) in the intracellular. MNXR61444_i (EC 1.1.1.211, 1.1.1.35), encoded by MetaCyc_GJIE_3306_MONOMER.
- H2O + a trans-2-enoyl-CoA ⇌ a (3S)-3-hydroxyacyl-CoA in the intracellular. MNXR20333_i (EC 4.2.1.17, 4.2.1.74), encoded by MetaCyc_GJIE_3306_MONOMER.
- a (3R)-3-hydroxyacyl-CoA ⇌ a (3S)-3-hydroxyacyl-CoA in the intracellular. MNXR20609_i (EC 5.1.2.3), no gene assigned.
- NADH(2-) + 3-ammonio-2-oxopropyl phosphate(1-) + CO(2) ⇌ 4-(phosphonooxy)-L-threonine + NAD(+) in the intracellular. 4-(phosphonooxy)threonine:NAD oxidoreductase (EC 1.1.1.262), encoded by MetaCyc_GJIE_2227_MONOMER.
- H(+) + NADH(2-) + but-2-enoate ⇌ butyrate + NAD(+) in the intracellular. butanoate:NAD+ delta2-oxidoreductase (EC 1.3.1.31), encoded by MetaCyc_GJIE_2184_MONOMER.
- acetoacetate + butanoyl-CoA ⇌ butyrate + acetoacetyl-CoA in the intracellular. MNXR61623_i (EC 2.8.3.9), encoded by MetaCyc_GJIE_2862_MONOMER.
- H(+) + NADH(2-) + acetoacetyl-CoA ⇌ (S)-3-hydroxybutanoyl-CoA(4-) + NAD(+) in the intracellular. MNXR62429_i (EC 1.1.1.35), encoded by MetaCyc_GJIE_3306_MONOMER.
- H(+) + NADPH + acetoacetyl-CoA ⇌ (S)-3-hydroxybutanoyl-CoA(4-) + NADP(+) in the intracellular. MNXR61626_i (EC 1.1.1.157), encoded by MetaCyc_GJIE_3306_MONOMER.
- H(+) + H(+) + apo-4'-lycopenoate + NADPH ⇌ apo-4'-lycopenal + H2O + NADP(+) in the intracellular. MNXR62516_i (EC 1.2.1.-), encoded by MetaCyc_GJIE_1164_MONOMER or MetaCyc_GJIE_2134_MONOMER.
- H2O + aldehyde + NADP(+) ⇌ 2 H(+) + NADPH + fatty acid anion in the intracellular. aldehyde:NADP+ oxidoreductase (EC 1.2.1.4, 1.2.1.5), encoded by MetaCyc_GJIE_1164_MONOMER or MetaCyc_GJIE_2134_MONOMER.
- H2O + monocarboxylic acid amide ⇌ H(+) + NH4(+) + fatty acid anion in the intracellular. Monocarboxylic acid amide amidohydrolase (EC 3.5.1.4), encoded by MetaCyc_GJIE_427_MONOMER or MetaCyc_GJIE_2249_MONOMER.
- 3 H(+) + 2 reduced ferredoxin + fatty acid anion ⇌ 2 oxidized ferredoxin + H2O + aldehyde in the intracellular. aldehyde:ferredoxin oxidoreductase (EC 1.2.7.5), encoded by MetaCyc_GJIE_1977_MONOMER.
- H2O + dioxygen + an alkylamine ⇌ H(+) + NH4(+) + hydrogen peroxide + aldehyde in the intracellular. RCH2NH2:oxygen oxidoreductase(deaminating)(flavin-containing) (EC 1.4.3.10, 1.4.3.12, 1.4.3.21, 1.4.3.22, 1.4.3.4, 1.4.3.5, 1.4.3.8), encoded by MetaCyc_GJIE_1256_MONOMER.
- H(+) + aldehyde + NADPH ⇌ NADP(+) + a primary alcohol in the intracellular. primary_alcohol:NADP+ oxidoreductase (EC 1.1.1.2, 1.1.1.71), encoded by MetaCyc_GJIE_2924_MONOMER.
- H2O + an oxidized flavoprotein + a primary alcohol ⇌ a reduced flavoprotein + A + dioxygen in the intracellular. alkane,reduced-flavoprotein:oxygen oxidoreductase (RH-hydroxylating) (EC 1.14.14.1), encoded by MetaCyc_GJIE_1105_MONOMER.
- 2 Fe(2+) + 2 dioxygen ⇌ 2 Fe(3+) + 2 superoxide in the intracellular. MNXR22215_i, no gene assigned.
- H(+) + Fe(2+) + hydrogen peroxide ⇌ Fe(3+) + H2O + hydroxyl in the intracellular. MNXR62621_i, no gene assigned.
- H(+) + 8-oxo-dGTP ⇌ dGTP(3-) + hydroxyl in the intracellular. MNXR62372_i, no gene assigned.
- H(+) + 8-oxo-GTP ⇌ GTP + hydroxyl in the intracellular. MNXR62371_i, no gene assigned.
- H2O + dGTP(3-) + an oxidized flavodoxin ⇌ a reduced flavodoxin + GTP in the intracellular. MNXR24366_i, no gene assigned.
- H2O + dATP + an oxidized flavodoxin ⇌ ATP + a reduced flavodoxin in the intracellular. MNXR24365_i, no gene assigned.
- H2O + dCTP(3-) + an oxidized flavodoxin ⇌ a reduced flavodoxin + CTP(3-) in the intracellular. MNXR24363_i, no gene assigned.
- H2O + an oxidized flavodoxin + dUTP(3-) ⇌ UTP (3-) + a reduced flavodoxin in the intracellular. MNXR24364_i, no gene assigned.
- H(+) + an oxidized flavodoxin + NADPH ⇌ a reduced flavodoxin + NADP(+) in the intracellular. MNXR20356_i (EC 1.18.1.2), encoded by MetaCyc_GJIE_1697_MONOMER or MetaCyc_GJIE_3440_MONOMER.
- S-adenosyl-L-methionine + a reduced flavodoxin + a [formate C acetyltransferase]-glycine ⇌ a [formate C acetyltransferase]-glycin -2-yl radical + a flavodoxin semiquinone + 5'-deoxyadenosine + L-methionine zwitterion in the intracellular. MNXR49917_i (EC 1.97.1.4), encoded by MetaCyc_GJIE_3319_MONOMER.
- H(+) + biotin + 2 5'-deoxyadenosine + 2 L-methionine zwitterion + an unsulfurated sulfur acceptor ⇌ dethiobiotin(1-) + 2 S-adenosyl-L-methionine + S-sulfanyl-[acceptor] in the intracellular. MNXR49040_i (EC 2.8.1.6), encoded by MetaCyc_GJIE_3763_MONOMER or MetaCyc_GJIE_2281_MONOMER.
- H(+) + S-adenosyl-L-homocysteine + 5'-deoxyadenosine + L-methionine zwitterion + an unsulfurated sulfur acceptor + 2-methylthio-N-6-isopentyl adenosine-37 tRNA ⇌ 2 S-adenosyl-L-methionine + N-6-isopentyl adenosine-37 tRNA + S-sulfanyl-[acceptor] in the intracellular. MNXR49860_i (EC 2.8.1.-), encoded by MetaCyc_GJIE_1772_MONOMER.
- an L-cysteine desulfurase + S-sulfanyl-[acceptor] ⇌ an [L-cysteine desulfurase]-S-sulfanyl-L-cysteine + a sulfur acceptor in the intracellular. MNXR49618_i, encoded by MetaCyc_GJIE_3823_MONOMER or MetaCyc_GJIE_1240_MONOMER or MetaCyc_GJIE_2596_MONOMER.
- AMP + an L-cysteine desulfurase + a thiocarboxy-adenylated-[ThiS-Protein] ⇌ an [L-cysteine desulfurase]-S-sulfanyl-L-cysteine + a carboxy-adenylated-[ThiS sulfur-carrier protein] in the intracellular. MNXR22265_i, no gene assigned.
- L-cysteine zwitterion + an L-cysteine desulfurase ⇌ L-alanine zwitterion + an [L-cysteine desulfurase]-S-sulfanyl-L-cysteine in the intracellular. MNXR24160_i (EC 2.8.1.7), encoded by MetaCyc_GJIE_3823_MONOMER or MetaCyc_GJIE_1240_MONOMER or MetaCyc_GJIE_2596_MONOMER.
- L-cysteine zwitterion + a [ThiI sulfur-carrier protein]-L-cysteine ⇌ a [ThiI sulfur-carrier protein]-S-sulfanylcysteine + L-alanine zwitterion in the intracellular. MNXR49832_i (EC 2.8.1.7), encoded by MetaCyc_GJIE_3823_MONOMER or MetaCyc_GJIE_1240_MONOMER or MetaCyc_GJIE_2596_MONOMER.
- a ThiI sulfur-carrier protein + AMP + a thiocarboxy-adenylated-[ThiS-Protein] ⇌ a [ThiI sulfur-carrier protein]-S-sulfanylcysteine + a carboxy-adenylated-[ThiS sulfur-carrier protein] in the intracellular. MNXR24016_i, no gene assigned.
- H(+) + L-cysteine zwitterion + a sulfur acceptor ⇌ L-alanine zwitterion + S-sulfanyl-[acceptor] in the intracellular. MNXR62633_i (EC 2.8.1.7), encoded by MetaCyc_GJIE_3823_MONOMER or MetaCyc_GJIE_1240_MONOMER or MetaCyc_GJIE_2596_MONOMER.
- H(+) + S-adenosyl-L-homocysteine + N1-methylguanine9 in tRNA ⇌ guanine9 in tRNA + S-adenosyl-L-methionine in the intracellular. MNXR57541_i (EC 2.1.1.221), encoded by MetaCyc_GJIE_2470_MONOMER.
- H(+) + S-adenosyl-L-homocysteine + N1-methylguanine37 in tRNA ⇌ guanine37 in tRNA + S-adenosyl-L-methionine in the intracellular. MNXR57540_i (EC 2.1.1.228), encoded by MetaCyc_GJIE_2470_MONOMER.
- 2 H(+) + precorrin-4(8-) + S-adenosyl-L-homocysteine ⇌ S-adenosyl-L-methionine + precorrin-3B in the intracellular. MNXR36765_i (EC 2.1.1.131), encoded by MetaCyc_GJIE_1014_MONOMER.
- H2O + NAD(+) + precorrin-3B ⇌ H(+) + NADH(2-) + precorrin-3A(7-) + dioxygen in the intracellular. MNXR37261_i (EC 1.14.13.83), no gene assigned.
- H(+) + NADH(2-) + 2-methylbutanal ⇌ 2-methylbutan-1-ol + NAD(+) in the intracellular. MNXR22908_i (EC 1.1.1.1), encoded by MetaCyc_GJIE_397_MONOMER or MetaCyc_GJIE_1499_MONOMER or MetaCyc_GJIE_2141_MONOMER.
- H(+) + NADH(2-) + (5-hydroxyindol-3-yl)acetaldehyde ⇌ NAD(+) + 5-hydroxytryptophol in the intracellular. MNXR21032_i (EC 1.1.1.1), encoded by MetaCyc_GJIE_397_MONOMER or MetaCyc_GJIE_1499_MONOMER or MetaCyc_GJIE_2141_MONOMER.
- NH4(+) + 2 H2O + 3 NAD(+) ⇌ nitrite + 3 NADH(2-) + 4 H(+) in the intracellular. RXN-13854, encoded by MetaCyc_GJIE_1747_MONOMER.
- H(+) + NADH(2-) + isobutyraldehyde ⇌ isobutanol + NAD(+) in the intracellular. MNXR22890_i (EC 1.1.1.1), encoded by MetaCyc_GJIE_397_MONOMER or MetaCyc_GJIE_1499_MONOMER or MetaCyc_GJIE_2141_MONOMER.
- H(+) + NADH(2-) + 3-indoleglycolaldehyde ⇌ NAD(+) + indole-3-glycol in the intracellular. MNXR22689_i (EC 1.1.1.1), encoded by MetaCyc_GJIE_397_MONOMER or MetaCyc_GJIE_1499_MONOMER or MetaCyc_GJIE_2141_MONOMER.
- H(+) + NADH(2-) + 3-methylbutanal ⇌ isoamylol + NAD(+) in the intracellular. 3-Methylbutanol:NAD(P) oxidoreductase (EC 1.1.1.1, 1.1.1.265), encoded by MetaCyc_GJIE_397_MONOMER or MetaCyc_GJIE_1499_MONOMER or MetaCyc_GJIE_2141_MONOMER.
- phytol + NAD(+) ⇌ phytenal: C20H38O + NADH(2-) + H(+) in the intracellular. RXN66-478, no gene assigned.
- H(+) + NADH(2-) + ketone ⇌ a secondary alcohol + NAD(+) in the intracellular. Secondary_alcohol:NAD+ oxidoreductase (EC 1.1.1.1, 1.1.1.-), encoded by MetaCyc_GJIE_397_MONOMER or MetaCyc_GJIE_1499_MONOMER or MetaCyc_GJIE_2141_MONOMER.
- H(+) + NADH(2-) + 3-methylthiopropanal ⇌ 3-methylthiopropanol + NAD(+) in the intracellular. MNXR22914_i (EC 1.1.1.1), encoded by MetaCyc_GJIE_397_MONOMER or MetaCyc_GJIE_1499_MONOMER or MetaCyc_GJIE_2141_MONOMER.
- 2 H(+) + NADH(2-) + urate ⇌ 9H-xanthine + H2O + NAD(+) in the intracellular. MNXR26379_i (EC 1.17.1.4), encoded by MetaCyc_GJIE_1346_MONOMER or MetaCyc_GJIE_1347_MONOMER.
- H(+) + NADH(2-) + 3-methoxy-4-hydroxyphenylglycolaldehyde ⇌ 3-methoxy-4-hydroxyphenylglycol + NAD(+) in the intracellular. MNXR21100_i (EC 1.1.1.1), encoded by MetaCyc_GJIE_397_MONOMER or MetaCyc_GJIE_1499_MONOMER or MetaCyc_GJIE_2141_MONOMER.
- H(+) + NADH(2-) + isobutyryl-CoA ⇌ CoA + isobutyraldehyde + NAD(+) in the intracellular. MNXR63156_i (EC 1.2.1.10), encoded by MetaCyc_GJIE_2123_MONOMER.
- H(+) + 3-methyl-2-oxobutanoate ⇌ CO(2) + isobutyraldehyde in the intracellular. MNXR22886_i (EC 4.1.1.72), no gene assigned.
- H(+) + a 2(R)-hydroperoxy fatty acid ⇌ CO(2) + H2O + fatty aldehyde in the intracellular. MNXR63219_i, no gene assigned.
- H2O + fatty aldehyde + NAD(+) ⇌ 2 H(+) + NADH(2-) + a straight chain 2,3,4-saturated fatty acid in the intracellular. MNXR64148_i (EC 1.2.1.-), no gene assigned.
- diphosphate(3-) + AMP + a straight chain 2,3,4-saturated fatty acyl CoA ⇌ CoA + ATP + a straight chain 2,3,4-saturated fatty acid in the intracellular. MNXR64149_i (EC 6.2.1.-), encoded by MetaCyc_GJIE_2612_MONOMER.
- 2 H(+) + NADH(2-) + sirohydrochlorin ⇌ H(+) + precorrin-2(7-) + NAD(+) in the intracellular. MNXR61936_i (EC 1.3.1.76), encoded by MetaCyc_GJIE_982_MONOMER.
- 4 H(+) + cobalt-precorrin-2 ⇌ precorrin-2(7-) + Co(2+) in the intracellular. MNXR63613_i (EC 4.99.1.3), encoded by MetaCyc_GJIE_1018_MONOMER.
- H(+) + precorrin-3A(7-) + S-adenosyl-L-homocysteine ⇌ S-adenosyl-L-methionine + precorrin-2(7-) in the intracellular. MNXR4115_i (EC 2.1.1.130), encoded by MetaCyc_GJIE_1011_MONOMER.
- S-adenosyl-L-homocysteine + precorrin-2(7-) ⇌ S-adenosyl-L-methionine + precorrin-1(8-) in the intracellular. MNXR6043_i (EC 2.1.1.107), encoded by MetaCyc_GJIE_984_MONOMER.
- H(+) + S-adenosyl-L-homocysteine + precorrin-1(8-) ⇌ S-adenosyl-L-methionine + uroporphyrinogen III(8-) in the intracellular. S-adenosyl-L-methionine:uroporphyrinogen-III C-methyltransferase (EC 2.1.1.107), encoded by MetaCyc_GJIE_984_MONOMER.
- H(+) + S-adenosyl-L-methionine + cobalt-precorrin-3 ⇌ S-adenosyl-L-homocysteine + cobalt-precorrin-4 in the intracellular. MNXR37816_i (EC 2.1.1.131), encoded by MetaCyc_GJIE_1014_MONOMER.
- S-adenosyl-L-homocysteine + cobalt-precorrin-5A ⇌ S-adenosyl-L-methionine + cobalt-precorrin-4 in the intracellular. MNXR37817_i (EC 2.1.1.133), encoded by MetaCyc_GJIE_1012_MONOMER.
- precorrin-7: C44H52N4O14 + S-adenosyl-L-methionine ⇌ precorrin-8X(7-) + S-adenosyl-L-homocysteine + 2 H(+) in the intracellular. RXN-13826, encoded by MetaCyc_GJIE_1000_MONOMER or MetaCyc_GJIE_1002_MONOMER.
- precorrin-6B + S-adenosyl-L-methionine ⇌ precorrin-7: C44H52N4O14 + S-adenosyl-L-homocysteine + CO(2) + 3 H(+) in the intracellular. RXN-13824, encoded by MetaCyc_GJIE_1000_MONOMER or MetaCyc_GJIE_1002_MONOMER.
- H(+) + 2 S-adenosyl-L-homocysteine + precorrin-2(7-) ⇌ 2 S-adenosyl-L-methionine + uroporphyrinogen III(8-) in the intracellular. MNXR5286_i (EC 2.1.1.107), encoded by MetaCyc_GJIE_984_MONOMER.
- S-adenosyl-L-methionine + an inactive ribonucleoside triphosphate reductase ⇌ an active ribonucleoside triphosphate reductase + 5'-deoxyadenosine + L-methionine zwitterion in the intracellular. MNXR20781_i (EC 1.97.1.-), encoded by MetaCyc_GJIE_1060_MONOMER.
- 3 H(+) + 5'-deoxyadenosine + formate + L-methionine zwitterion + 4-amino-2-methyl-5-phosphonatomethylpyrimidine(2-) + carbon monoxide ⇌ S-adenosyl-L-methionine + 5-amino-1-(5-phosphonato-D-ribosyl)imidazol-3-ium in the intracellular. MNXR57577_i (EC 4.1.99.17), encoded by MetaCyc_GJIE_2931_MONOMER.
- 2 H(+) + S-adenosyl-L-homocysteine + cobalt-precorrin-6A ⇌ S-adenosyl-L-methionine + cobalt-precorrin-5B in the intracellular. MNXR9218_i (EC 2.1.1.195), encoded by MetaCyc_GJIE_999_MONOMER.
- H2O + cobalt-precorrin-5A ⇌ H(+) + cobalt-precorrin-5B + acetaldehyde in the intracellular. MNXR9226_i (EC 3.7.1.12), encoded by MetaCyc_GJIE_1013_MONOMER.
- nitroethane + dioxygen ⇌ nitrite + acetaldehyde + MNXM9214_i in the intracellular. MNXR19333_i (EC 1.13.12.16), encoded by MetaCyc_GJIE_3783_MONOMER or MetaCyc_GJIE_3787_MONOMER.
- 4-fluoro-L-threonine zwitterion + acetaldehyde ⇌ L-threonine zwitterion + fluoroacetaldehyde in the intracellular. fluoroacetaldehyde:L-threonine aldehydetransferase (EC 2.2.1.8), no gene assigned.
- H2O + fluoroacetaldehyde + NAD(+) ⇌ 2 H(+) + NADH(2-) + fluoroacetate in the intracellular. fluoroacetaldehyde:NAD+ oxidoreductase (EC 1.2.1.69), no gene assigned.
- phytenal: C20H38O + NAD(+) + H2O ⇌ phytenate: C20H37O2 + NADH(2-) + 2 H(+) in the intracellular. RXN66-479, no gene assigned.
- H(+) + NADH(2-) + 3-[(3aS,4S,5R,7aS)-5-hydroxy-7a-methyl-1-oxo-octahydro-1H-inden-4-yl]-3-oxopropanoyl-CoA ⇌ NAD(+) + 3-[(3aS,4S,5R,7aS)-5-hydroxy-7a-methyl-1-oxo-octahydro-1H-inden-4-yl]-3-hydroxypropanoyl-CoA in the intracellular. MNXR22345_i (EC 1.1.1.35), no gene assigned.
- H2O + (2E)-3-[(3aS,4S,5R,7aS)-5-hydroxy-7a-methyl-1-oxo-octahydro-1H-inden-4-yl]prop-2-enoyl-CoA ⇌ 3-[(3aS,4S,5R,7aS)-5-hydroxy-7a-methyl-1-oxo-octahydro-1H-inden-4-yl]-3-hydroxypropanoyl-CoA in the intracellular. MNXR22344_i (EC 4.2.1.-), no gene assigned.
- D-threo-isocitrate(3-) + NAD(+) ⇌ NADH(2-) + CO(2) + 2-oxoglutarate in the intracellular. MNXR3068_i (EC 1.1.1.286, 1.1.1.41), encoded by MetaCyc_GJIE_483_MONOMER.